One subsystem of 573.0 (lanl/friendlyNets), a genome-scale metabolic model of Klebsiella pneumoniae: 33 reactions and 55 genes.
The model file names no subsystems; reactions are grouped by the subsystem or pathway that their identifiers have in BiGG, VMH, KEGG or MetaCyc, so a group may be only a fragment of its pathway.

1. Creatinine iminohydrolase, EC 3.5.4.1, 3.5.4.21
   Creatinine + H2O + H+ <=> N-Methylhydantoin + NH3  (cytosol)
   Genes: WP_002894156.1 or WP_002920241.1 or WP_004200159.1

2. gamma-glutamyl-gamma aminobutyric acid dehydrogenase, EC 1.2.1.-
   gamma-glutamyl-gamma-butyraldehyde + H2O + NADP => gamma-Glutamyl-GABA + NADPH + 2 H+  (cytosol)
   Genes: WP_004150832.1

3. 4-(Glutamylamino)butanoate amidohydrolase, EC 3.5.1.94
   H2O + gamma-Glutamyl-GABA <=> L-Glutamate + GABA  (cytosol)
   Genes: WP_004221445.1

4. N2-succinyl-L-ornithine:2-oxoglutarate 5-aminotransferase, EC 2.6.1.13, 2.6.1.81
   N2-Succinyl-L-ornithine + 2-Oxoglutarate <=> N-Succinyl-L-glutamate 5-semialdehyde + L-Glutamate  (cytosol)
   Genes: WP_004151572.1 or WP_002901489.1

5. ATP:L-glutamate 5-phosphotransferase, EC 2.7.2.11
   ATP + L-Glutamate => L-Glutamyl 5-phosphate + ADP  (cytosol)
   Genes: WP_004144574.1

6. L-glutamate-5-semialdehyde:NADP+ 5-oxidoreductase (phosphorylating), EC 1.2.1.41
   NADPH + H+ + L-Glutamyl 5-phosphate => L-Glutamate5-semialdehyde + NADP + Phosphate  (cytosol)
   Genes: WP_002889940.1

7. L-Glutamate 5-semialdehyde:NAD+ oxidoreductase, EC 1.2.1.88, 1.5.1.12
   H2O + NAD + L-Glutamate5-semialdehyde => NADH + L-Glutamate + 2 H+  (cytosol)
   Genes: WP_004183621.1

8. Acetyl-CoA:L-glutamate N-acetyltransferase, EC 2.3.1.1
   Acetyl-CoA + L-Glutamate => N-Acetyl-L-glutamate + CoA + H+  (cytosol)
   Genes: WP_004151387.1 or WP_002904601.1 or WP_002912829.1 or WP_004189070.1 or WP_004153543.1 or WP_002904493.1 or WP_002892397.1 or WP_002904604.1 or WP_002915983.1 or WP_004151539.1 or WP_004152091.1 or WP_002906702.1 or WP_002921333.1 or WP_002913204.1 or WP_002893466.1 or WP_004149616.1

9. ATP:N-acetyl-L-glutamate 5-phosphotransferase, EC 2.7.2.8
   ATP + N-Acetyl-L-glutamate <=> n-acetylglutamyl-phosphate + ADP  (cytosol)
   Genes: WP_085955164.1

10. N-acetyl-L-glutamate-5-semialdehyde:NADP+ 5-oxidoreductase (phosphrylating), EC 1.2.1.38
   NADPH + H+ + n-acetylglutamyl-phosphate => NADP + Phosphate + 2-Acetamido-5-oxopentanoate  (cytosol)
   Genes: WP_002883013.1

11. N2-Acetyl-L-ornithine:2-oxoglutarate aminotransferase, EC 2.6.1.11
   N-Acetylornithine + 2-Oxoglutarate <=> 2-Acetamido-5-oxopentanoate + L-Glutamate  (cytosol)
   Genes: WP_002920226.1

12. putrescine:2-oxoglutarate aminotransferase, EC 2.6.1.29, 2.6.1.82
   2-Oxoglutarate + Putrescine <=> 4-Aminobutanal + L-Glutamate  (cytosol)
   Genes: WP_004174227.1

13. glutamate putrescine ligase, EC 6.3.1.11
   ATP + L-Glutamate + Putrescine => gamma-L-Glutamylputrescine + ADP + Phosphate + H+  (cytosol)
   Genes: WP_002898595.1

14. N-succinyl-L-glutamate amidohydrolase, EC 3.5.1.96
   H2O + N-Succinyl-L-glutamate <=> L-Glutamate + Succinate  (cytosol)
   Genes: WP_002903056.1 or WP_002901538.1

15. 4-Aminobutyraldehyde:NAD+ oxidoreductase, EC 1.2.1.3
   H2O + NADP + 4-Aminobutanal => NADPH + 2 H+ + GABA  (cytosol)
   Genes: WP_004151035.1 or WP_004151810.1 or WP_004151779.1

16. 4-Guanidinobutanoate amidinohydrolase, EC 3.5.3.7
   H2O + 4-Guanidinobutanoate <=> Urea + GABA  (cytosol)
   Genes: WP_004151024.1

17. 4-aminobutanal:NAD+ 1-oxidoreductase, EC 1.2.1.-, 1.2.1.19, 1.2.1.3
   H2O + NAD + 4-Aminobutanal => NADH + 2 H+ + GABA  (cytosol)
   Genes: WP_004151035.1 or WP_004151810.1 or WP_004151779.1 or WP_004200092.1 or WP_004200088.1

18. L-glutamate 5-semialdehyde dehydratase (spontaneous)
   L-Glutamate5-semialdehyde => H2O + H+ + 1-Pyrroline-5-carboxylate  (cytosol)

19. Proline dehydrogenase, EC 1.5.99.8
   FAD + L-Proline <=> 1-Pyrroline-5-carboxylate + FADH2  (cytosol)
   Genes: WP_004183621.1

20. L-Proline:NADP+ 5-oxidoreductase, EC 1.5.1.2
   NADP + L-Proline <=> NADPH + 2 H+ + 1-Pyrroline-5-carboxylate  (cytosol)
   Genes: WP_002890227.1

21. L-Proline:NAD+ 5-oxidoreductase, EC 1.5.1.2
   NAD + L-Proline <=> NADH + 2 H+ + 1-Pyrroline-5-carboxylate  (cytosol)
   Genes: WP_002890227.1

22. N-succinyl-L-glutamate 5-semialdehyde:NAD+ oxidoreductase, EC 1.2.1.-, 1.2.1.71
   H2O + NAD + N-Succinyl-L-glutamate 5-semialdehyde => N-Succinyl-L-glutamate + NADH + 2 H+  (cytosol)
   Genes: WP_004151922.1 or WP_004151571.1

23. 4-Guanidinobutanamide amidohydrolase, EC 3.5.1.4
   4-Guanidinobutanamide + H2O => 4-Guanidinobutanoate + NH3  (cytosol)
   Genes: WP_002889689.1 or WP_002894461.1

24. L-arginine carboxy-lyase (agmatine-forming), EC 4.1.1.19
   L-Arginine + H+ => Agmatine + CO2  (cytosol)
   Genes: WP_002916576.1

25. Agmatine amidinohydrolase, EC 3.5.3.11
   H2O + Agmatine => Urea + Putrescine  (cytosol)
   Genes: WP_002916572.1

26. succinyl-CoA:L-arginine N2-succinyltransferase, EC 2.3.1.109
   L-Arginine + Succinyl-CoA => N2-Succinyl-L-arginine + CoA + H+  (cytosol)
   Genes: WP_004140076.1 or WP_002901491.1

27. N2-succinyl-L-arginine iminohydrolase (decarboxylating), EC 2.6.1.69, 3.5.3.23
   2 H2O + 2 H+ + N2-Succinyl-L-arginine => CO2 + 2 NH3 + N2-Succinyl-L-ornithine  (cytosol)
   Genes: WP_002903055.1 or WP_002901534.1

28. N2-Acetyl-L-ornithine amidohydrolase, EC 3.5.1.14, 3.5.1.16
   H2O + N-Acetylornithine <=> Acetate + Ornithine  (cytosol)
   Genes: WP_002883011.1

29. N-acetyl-L-citrulline amidohydrolase, EC 3.5.1.16
   N-Acetyl-L-citrulline + H2O <=> Acetate + Citrulline  (cytosol)
   Genes: WP_002883011.1

30. L-ornithine carboxy-lyase (putrescine-forming), EC 4.1.1.17
   Ornithine + H+ => Putrescine + CO2  (cytosol)
   Genes: WP_004151766.1

31. Carbamoyl-phosphate:L-ornithine carbamoyltransferase, EC 2.1.3.3
   Ornithine + Carbamoylphosphate => Phosphate + H+ + Citrulline  (cytosol)
   Genes: WP_002886946.1

32. rxn05126, EC 1.2.1.-
   H2O + NAD + gamma-glutamyl-gamma-butyraldehyde => NADH + 2 H+ + gamma-Glutamyl-GABA  (cytosol)
   Genes: WP_004150832.1

33. Urea-1-carboxylate amidohydrolase, EC 3.5.1.54
   Allophanate + H2O + 3 H+ => 2 CO2 + 2 NH3  (cytosol)
   Genes: WP_002894921.1 and WP_002894923.1

Genes: WP_004151572.1, WP_002901489.1, WP_004144574.1, WP_004151387.1, WP_002904601.1, WP_002912829.1, WP_004189070.1, WP_004153543.1, WP_002904493.1, WP_002892397.1, WP_002904604.1, WP_002915983.1, WP_004151539.1, WP_004152091.1, WP_002906702.1, WP_002921333.1, WP_002913204.1, WP_002893466.1, WP_004149616.1, WP_002894156.1, WP_002920241.1, WP_004200159.1, WP_004151766.1, WP_004150832.1, WP_004183621.1, WP_002920226.1, WP_002889689.1, WP_002894461.1, WP_004174227.1, WP_002916576.1, WP_004151024.1, WP_004140076.1, WP_002901491.1, WP_085955164.1, WP_002890227.1, WP_004151922.1, WP_004151571.1, WP_002883011.1, WP_002916572.1, WP_002898595.1, WP_002903056.1, WP_002901538.1, WP_004151035.1, WP_004151810.1, WP_004151779.1, WP_004200092.1, WP_004200088.1, WP_002903055.1, WP_002901534.1, WP_002889940.1, WP_004221445.1, WP_002883013.1, WP_002894921.1, WP_002894923.1, WP_002886946.1

Subsystem: Arginine and proline metabolism